Model Exported from COBRA Toolbox (emilpaulitz/PCM): MetaCyc:ornithine-citrulline shuttle
Organism: an organism or community that the file does not name
4 reactions and 4 genes.

reaction | equation | compartment | EC | gene rule | PMID
CBPS_h: CBP synthase | H2O, water + 2 Adenosine 5-triphosphate + Glutamine + Bicarbonate + 3.20553 prot_G00268 + 1.25706 prot_G00865 => 2 Adenosine 5-diphosphate + Orthophosphate + Glutamate + 2 H+, proton + Carbamoyl phosphate | chloroplast | 6.3.5.5 | ATBay_0_1G36850 and ATBay_0_3G36840 | -
GlnS_h: Gln synthetase | Adenosine 5-triphosphate + Glutamate + Ammonia + 1.55063 prot_G01476 => Adenosine 5-diphosphate + Orthophosphate + Glutamine + H+, proton | chloroplast | 6.3.1.2 | ATBay_0_5G35890 | -
R01398: Carbamoyl-phosphate:L-ornithine carbamoyltransferase | L-Ornithine + Carbamoyl phosphate + 0.0126741 prot_G00362 => Orthophosphate + L-Citrulline | chloroplast | 2.1.3.3 | ATBay_0_1G67920 | -
R01398_REV: Carbamoyl-phosphate:L-ornithine carbamoyltransferase (reversible) | Orthophosphate + L-Citrulline + 0.105617 prot_G00362 => L-Ornithine + Carbamoyl phosphate | chloroplast | 2.1.3.3 | ATBay_0_1G67920 | -

Genes: ATBay_0_1G36850, ATBay_0_3G36840, ATBay_0_5G35890, ATBay_0_1G67920